Iron uptake and metabolism in an organism or community that the file does not name
Subsystem of SRR9275034.asm1 (Gibbons-Lab/2021_microbiome_course_data), a genome-scale metabolic model of an organism or community that the file does not name. It holds 6 reactions and 3 genes.
The model file names no subsystems; reactions are grouped by the subsystem or pathway that their identifiers have in BiGG, VMH, KEGG or MetaCyc, so a group may be only a fragment of its pathway.

- ATP [cytosol] + Fe(III)dicitrate [periplasm] + H2O [cytosol] → ADP [cytosol] + Fe(III)dicitrate [cytosol] + H+ [cytosol] + Phosphate [cytosol]. Iron transport from ferric dicitrate via ABC system  periplasm, encoded by k141_21_31 or k141_52_18.
- 2 Citrate + Iron (Fe3+) ⇌ Fe(III)dicitrate in the cytosol. Ferric dicitrate chelation, spontaneous (no gene).
- Ferrypyoverdine P putida KT2440 specific [extracellular space] + H+ [periplasm] → Ferrypyoverdine P putida KT2440 specific [periplasm] + H+ [cytosol]. Ferrypioverdine  Pputida specific  Ton dependent transport, no gene assigned.
- 2 Ferrypyoverdine P putida KT2440 specific + Reduced pyrroloquinoline-quinone ⇌ 2 Fe2+ + 2 H+ + Pyrroloquinoline-quinone + 2 Pyoverdine P putida specific in the periplasm. Ferrypyoverdine  dissociation reduction  Pputida specific, no gene assigned.
- ATP [cytosol] + H2O [cytosol] + Pyoverdine P putida specific [periplasm] → ADP [cytosol] + H+ [cytosol] + Phosphate [cytosol] + Pyoverdine P putida specific [extracellular space]. Pyoverdine export system, encoded by k141_34_122.
- Iron (Fe3+) + Pyoverdine P putida specific ⇌ Ferrypyoverdine P putida KT2440 specific in the extracellular space. Ferripyoverdine complex formation  P putida KT2440 specific, spontaneous (no gene).